Path2Models BMID000000140423: genome-scale metabolic model of Pseudomonas putida (strain GB-1)
Generated automatically from KEGG and MetaCyc with the SuBliMinaL Toolbox for the Path2Models project (PMID 24180668). The file also holds 2203 placeholder transport steps without genes, one for each metabolite, which are not listed.

The model has 2309 reactions, 4344 metabolites and 2127 genes. Metabolites by compartment: intracellular 2156, extracellular 2155, biomass 33.
The model assigns no subsystems; reactions are grouped by the KEGG pathway of their KEGG reaction, so a group may be only a fragment of its pathway. Arrows are two-way because the pipeline did not curate directions.

Subsystems (reactions, genes):
- Reactions with no subsystem: 903, 764
- Purine metabolism: 103, 126
- Arginine and proline metabolism: 82, 184
- Pyrimidine metabolism: 61, 72
- Porphyrin and chlorophyll metabolism: 57, 72
- Pyruvate metabolism: 44, 112
- Glycolysis / Gluconeogenesis: 42, 99
- Glycine, serine and threonine metabolism: 40, 99
- Cysteine and methionine metabolism: 40, 60
- Valine, leucine and isoleucine degradation: 35, 50
- Glyoxylate and dicarboxylate metabolism: 35, 101
- Fatty acid degradation: 35, 81
- Methane metabolism: 34, 83
- Pentose phosphate pathway: 33, 46
- Phenylalanine, tyrosine and tryptophan biosynthesis: 33, 52
- Tyrosine metabolism: 32, 46
- Amino sugar and nucleotide sugar metabolism: 31, 39
- Alanine, aspartate and glutamate metabolism: 31, 64
- Carbon fixation pathways in prokaryotes: 29, 99
- Fatty acid biosynthesis: 29, 27
- Benzoate degradation: 28, 92
- Phenylalanine metabolism: 28, 89
- Nicotinate and nicotinamide metabolism: 28, 43
- Folate biosynthesis: 28, 29
- One carbon pool by folate: 27, 37
- Citrate cycle (TCA cycle): 26, 50
- Butanoate metabolism: 26, 61
- Aminoacyl-tRNA biosynthesis: 26, 51
- Starch and sucrose metabolism: 25, 26
- Fatty acid elongation: 25, 29
- Ubiquinone and other terpenoid-quinone biosynthesis: 24, 24
- Valine, leucine and isoleucine biosynthesis: 24, 29
- Vitamin B6 metabolism: 24, 18
- Pantothenate and CoA biosynthesis: 23, 41
- Propanoate metabolism: 22, 52
- Histidine metabolism: 22, 41
- Tryptophan metabolism: 21, 52
- Carbon fixation in photosynthetic organisms: 19, 32
- Glutathione metabolism: 19, 40
- Glycerophospholipid metabolism: 19, 38
- Lipopolysaccharide biosynthesis: 19, 29
- Xylene degradation: 19, 31
- Terpenoid backbone biosynthesis: 18, 24
- Fructose and mannose metabolism: 17, 19
- Toluene degradation: 17, 25
- Sulfur metabolism: 16, 40
- Lysine biosynthesis: 16, 41
- Biotin metabolism: 16, 20
- beta-Alanine metabolism: 15, 28
- Nitrogen metabolism: 15, 53
- Biosynthesis of unsaturated fatty acids: 14, 18
- Peptidoglycan biosynthesis: 14, 20
- Riboflavin metabolism: 14, 32
- Aminobenzoate degradation: 13, 26
- Thiamine metabolism: 13, 15
- Lysine degradation: 12, 35
- Glycerolipid metabolism: 12, 23
- Chlorocyclohexane and chlorobenzene degradation: 11, 16
- Fluorobenzoate degradation: 11, 8
- Ascorbate and aldarate metabolism: 10, 16
- Cyanoamino acid metabolism: 10, 17
- Selenocompound metabolism: 10, 18
- alpha-Linolenic acid metabolism: 10, 16
- Chloroalkane and chloroalkene degradation: 10, 11
- Carotenoid biosynthesis: 10, 1
- Styrene degradation: 8, 18
- Dioxin degradation: 8, 28
- Galactose metabolism: 7, 9
- Taurine and hypotaurine metabolism: 7, 21
- D-Glutamine and D-glutamate metabolism: 7, 37
- Streptomycin biosynthesis: 7, 14
- Inositol phosphate metabolism: 6, 8
- Atrazine degradation: 6, 13
- Geraniol degradation: 6, 12
- Phosphonate and phosphinate metabolism: 6, 10
- Naphthalene degradation: 6, 4
- Steroid degradation: 6, 2
- Pentose and glucuronate interconversions: 5, 12
- C5-Branched dibasic acid metabolism: 5, 15
- Isoquinoline alkaloid biosynthesis: 5, 6
- Tropane, piperidine and pyridine alkaloid biosynthesis: 5, 6
- Synthesis and degradation of ketone bodies: 4, 10
- Betalain biosynthesis: 4, 2
- Caprolactam degradation: 4, 12
- Polyketide sugar unit biosynthesis: 4, 10
- Arachidonic acid metabolism: 4, 8
- Lipoic acid metabolism: 4, 2
- Phenylpropanoid biosynthesis: 4, 2
- Glucosinolate biosynthesis: 3, 4
- Polycyclic aromatic hydrocarbon degradation: 3, 6
- Butirosin and neomycin biosynthesis: 3, 13
- Nitrotoluene degradation: 3, 2
- Limonene and pinene degradation: 3, 9
- Retinol metabolism: 3, 4
- Penicillin and cephalosporin biosynthesis: 2, 3
- D-Alanine metabolism: 2, 7
- Ethylbenzene degradation: 2, 3
- Novobiocin biosynthesis: 1, 3
- Indole alkaloid biosynthesis: 1, 2
- Benzoxazinoid biosynthesis: 1, 3
- Biosynthesis of vancomycin group antibiotics: 1, 2
- Tetracycline biosynthesis: 1, 4
- Aflatoxin biosynthesis: 1, 4
- Biosynthesis of type II polyketide products: 1, 9
- Zeatin biosynthesis: 1, 1
- N-Glycan biosynthesis: 1, 1
- Biosynthesis of ansamycins: 1, 1
- Linoleic acid metabolism: 1, 1
- Sesquiterpenoid and triterpenoid biosynthesis: 1, 0
- Insect hormone biosynthesis: 1, 0
- Drug metabolism - other enzymes: 1, 1

Biomass reaction BIOMASS_REACTION: glycine + L-tyrosine zwitterion + L-aspartate(1-) + L-lysinium(1+) + L-threonine zwitterion + L-isoleucine zwitterion + L-leucine zwitterion + L-valine zwitterion + L-argininium(1+) + L-asparagine zwitterion + glutamate(1-) + L-glutamine zwitterion + L-proline + L-histidine zwitterion + L-alanine zwitterion + L-serine + L-cysteine zwitterion + L-methionine zwitterion + L-phenylalanine + L-tryptophan zwitterion + AMP + GMP(3-) + CMP + UMP(2-) + dAMP + dGMP(2-) + dCMP(2-) + dTMP + glycogen + ATP => ADP + phosphate + biomass